A KEGG organism pathway
Organism: Xylella fastidiosa 9a5c (Prokaryotes > Bacteria > other Gammaproteobacteria > Xylella)
Genes are placed on KEGG's reference pathway by orthology. The organism may not use every step.

[Reactions]
* D-Glucose 1-phosphate => dTDP-glucose. dTTP + D-Glucose 1-phosphate <=> Diphosphate + dTDP-glucose (R02328, EC 2.7.7.24). Catalysed by glucose-1-phosphate thymidylyltransferase: XF_0256.
* dTDP-glucose => dTDP-4-oxo-6-deoxy-D-glucose. dTDP-glucose <=> dTDP-4-oxo-6-deoxy-D-glucose + H2O (R06513, EC 4.2.1.46). Catalysed by dTDP-glucose 4,6-dehydratase: XF_0255.

The pathway described above: Acarbose and validamycin biosynthesis - Xylella fastidiosa 9a5c
KEGG pathway xfa00525
Class: Metabolism > Biosynthesis of other secondary metabolites
